Starch and sucrose metabolism in Bacillus coagulans 36D1
Subsystem of Path2Models BMID000000141811, a genome-scale metabolic model of Bacillus coagulans 36D1. It holds 20 reactions and 28 genes.
The model assigns no subsystems; reactions are grouped by the KEGG pathway of their KEGG reaction, so a group may be only a fragment of its pathway. Arrows are two-way because the pipeline did not curate directions.

1. alpha-D-Glucose 6-phosphate ketol-isomerase (MNXR35757_i), EC 5.3.1.9
   beta-D-fructofuranose 6-phosphate(2-) <-> alpha-D-glucose 6-phosphate(2-)  (intracellular)
   Genes: Bcoa_2331

2. alpha-D-Glucose 1-phosphate 1,6-phosphomutase (MNXR34277_i), EC 5.4.2.10, 5.4.2.2, 5.4.2.5, 5.4.2.6, 5.4.2.8
   alpha-D-glucose 6-phosphate(2-) <-> alpha-D-glucose 1-phosphate(2-)  (intracellular)
   Genes: Bcoa_0672 or MetaCyc_GH5A_669_MONOMER

3. UTP:alpha-D-glucose-1-phosphate uridylyltransferase (MNXR37123_i), EC 2.7.7.9
   H(+) + diphosphate(3-) + UDP-D-glucose(2-) <-> H(+) + UTP (3-) + alpha-D-glucose 1-phosphate(2-)  (intracellular)
   Genes: Bcoa_0624 or Bcoa_0881 or MetaCyc_GH5A_621_MONOMER or MetaCyc_GH5A_877_MONOMER

4. ATP:alpha-D-glucose-1-phosphate adenylyltransferase (MNXR33815_i), EC 2.7.7.27
   H(+) + ATP + alpha-D-glucose 1-phosphate(2-) <-> diphosphate(3-) + ADP-D-glucose  (intracellular)
   Genes: Bcoa_3085 or Bcoa_3086 or MetaCyc_GH5A_3050_MONOMER

5. ADP-glucose:1,4-alpha-D-glucan 4-alpha-D-glucosyltransferase (MNXR59368_i), EC 2.4.1.21
   linear maltodextrin + ADP <-> ADP-D-glucose + linear maltodextrin  (intracellular)
   Genes: Bcoa_3087

6. 1,4-alpha-D-Glucan:1,4-alpha-D-glucan 6-alpha-D-(1,4-alpha-D-glucano)-transferase (MNXR59322_i), EC 2.4.1.18
   linear maltodextrin <-> starch  (intracellular)
   Genes: Bcoa_3084

7. 1,4-alpha-D-Glucan glucanohydrolase (MNXR14946_i), EC 3.2.1.1
   starch <-> starch + H2O  (intracellular)
   Genes: Bcoa_1344

8. 1,4-alpha-D-Glucan:orthophosphate alpha-D-glucosyltransferase (MNXR59323_i), EC 2.4.1.1
   linear maltodextrin + alpha-D-glucose 1-phosphate(2-) <-> starch + phosphate  (intracellular)
   Genes: Bcoa_2070

9. 1,4-alpha-D-Glucan glucohydrolase (MNXR14893_i), EC 3.2.1.10, 3.2.1.3
   starch + H2O <-> starch + alpha-D-glucose  (intracellular)
   Genes: Bcoa_1487

10. ATP:alpha-D-glucose 6-phosphotransferase (MNXR14890_i), EC 2.7.1.1, 2.7.1.2
   H(+) + alpha-D-glucose 6-phosphate(2-) + ADP <-> ATP + alpha-D-glucose  (intracellular)
   Genes: Bcoa_2809

11. Isomaltose 6-alpha-D-glucanohydrolase (MNXR58100_i), EC 3.2.1.10, 3.2.1.21
   H2O + isomaltose <-> D-glucopyranose + alpha-D-glucose  (intracellular)
   Genes: Bcoa_1487

12. alpha-D-Glucose 6-phosphate phosphohydrolase (MNXR14892_i), EC 3.1.3.9
   H2O + alpha-D-glucose 6-phosphate(2-) <-> phosphate + alpha-D-glucose  (intracellular)
   Genes: Bcoa_2809

13. alpha,alpha-Trehalose-6-phosphate phosphoglucohydrolase (MNXR55962_i), EC 3.2.1.122, 3.2.1.93
   H2O + alpha,alpha-trehalose 6-phosphate(2-) <-> D-glucopyranose + beta-D-glucose 6-phosphate(2-)  (intracellular)
   Genes: Bcoa_1808 or Bcoa_1050

14. beta-D-Glucose 1-phosphate 1,6-phosphomutase (MNXR6562_i), EC 5.4.2.6
   beta-D-glucose 1-phosphate(2-) <-> beta-D-glucose 6-phosphate(2-)  (intracellular)
   Genes: Bcoa_1496 or MetaCyc_GH5A_1481_MONOMER

15. Maltose-6'-phosphate 6-phosphoglucohydrolase (MNXR59191_i), EC 3.2.1.122
   H2O + maltose 6'-phosphate(2-) <-> D-glucopyranose + beta-D-glucose 6-phosphate(2-)  (intracellular)
   Genes: Bcoa_1808

16. Maltose:phosphate 1-beta-D-glucosyltransferase (MNXR14845_i), EC 2.4.1.8
   maltose + phosphate <-> D-glucopyranose + beta-D-glucose 1-phosphate(2-)  (intracellular)
   Genes: Bcoa_1488

17. UDP-glucose:NAD+ 6-oxidoreductase (MNXR24865_i), EC 1.1.1.22
   H2O + UDP-D-glucose(2-) + 2 NAD(+) <-> 3 H(+) + 2 NADH(2-) + UDP-alpha-D-glucuronate(3-)  (intracellular)
   Genes: Bcoa_0872

18. ATP:D-fructose 6-phosphotransferase (MNXR35952_i), EC 2.7.1.1, 2.7.1.4
   H(+) + ADP + beta-D-fructofuranose 6-phosphate(2-) <-> beta-D-fructofuranose + ATP  (intracellular)
   Genes: Bcoa_0306 or MetaCyc_GH5A_305_MONOMER

19. R02780 (MNXR15148_i), EC 2.7.1.69
   2 H(+) + alpha,alpha-trehalose 6-phosphate(2-) + Protein histidine <-> alpha,alpha-trehalose + Protein N(pi)-phospho-L-histidine  (intracellular)
   Genes: Bcoa_1051 or Bcoa_1052 or Bcoa_1809

20. Protein-N(pai)-phosphohistidine:sugar N(pai)-phosphotransferase (MNXR15560_i), EC 2.7.1.69
   2 H(+) + maltose 6'-phosphate(2-) + Protein histidine <-> maltose + Protein N(pi)-phospho-L-histidine  (intracellular)
   Genes: Bcoa_1052 or Bcoa_1807 or Bcoa_1809

Genes: Bcoa_2331, Bcoa_0672, MetaCyc_GH5A_669_MONOMER, Bcoa_2809, Bcoa_0624, Bcoa_0881, MetaCyc_GH5A_621_MONOMER, MetaCyc_GH5A_877_MONOMER, Bcoa_0872, Bcoa_0306, MetaCyc_GH5A_305_MONOMER, Bcoa_1808, Bcoa_1050, Bcoa_3085, Bcoa_3086, MetaCyc_GH5A_3050_MONOMER, Bcoa_3084, Bcoa_1496, MetaCyc_GH5A_1481_MONOMER, Bcoa_1488, Bcoa_1344, Bcoa_2070, Bcoa_3087, Bcoa_1487, Bcoa_1051, Bcoa_1052, Bcoa_1809, Bcoa_1807